AGORA2 Klebsiella pneumoniae subsp pneumoniae KPNIH18: ROS detoxification
Organism: Klebsiella pneumoniae subsp pneumoniae KPNIH18
3 reactions and 6 genes.
Reactions are grouped by the subsystem they have in other AGORA2 strains.

reaction | equation | compartment | EC | gene rule | PMID
Superoxide Dismutase | 2 H+ + 2 superoxide -> Hydrogen peroxide + O2 | cytoplasm | 1.15.1.1 | KPNIH18_RS10240 or KPNIH18_RS12700 or KPNIH18_RS12750 | -
hydrogen peroxide reductase (thioredoxin) | Hydrogen peroxide + Reduced thioredoxin -> 2 H2O + Oxidized thioredoxin | cytoplasm | 1.11.1.7 | KPNIH18_RS05990 | -
Hydrogen-Peroxide:Hydrogen-Peroxide Oxidoreductase Ec:1.11.1.6 | 2 Hydrogen peroxide -> 2 H2O + O2 | cytoplasm | 1.11.1.6 | KPNIH18_RS09880 or KPNIH18_RS08235 or KPNIH18_RS08235 or KPNIH18_RS09880 | -

Genes: KPNIH18_RS10240, KPNIH18_RS12700, KPNIH18_RS12750, KPNIH18_RS05990, KPNIH18_RS09880, KPNIH18_RS08235